adenosylcobinamide-GDP salvage from cobinamide I in an organism or community that the file does not name
Subsystem of bin_015 (David-Lee86/min-com-choc), a genome-scale metabolic model of an organism or community that the file does not name. It holds 5 reactions and 1 gene.

1. Adenosyl cobinamide phosphate guanyltransferase
   H+ + adenosyl-cobinamide phosphate + GTP → adenosylcobinamide-GDP + diphosphate  (cytosol)
   Genes: bin_015_contig26_32847_33626_+

2. Adenosyl cobinamide kinase
   adenosylcobinamide + ATP → H+ + adenosyl-cobinamide phosphate + ADP  (cytosol)
   Genes: bin_015_contig26_32847_33626_+

3. RXN-19342
   cob(II)inamide + a → [corrinoid adenosyltranferase]-cob(II)inamide  (cytosol)

4. RXN-19338
   a [reduced flavoprotein] + 2 [corrinoid adenosyltranferase]-cob(II)inamide → an [oxidized flavoprotein] + 2 H+ + 2 [corrinoid adenosyltranferase]-cob(I)inamide  (cytosol)

5. RXN-19343
   2 ATP + 2 [corrinoid adenosyltranferase]-cob(I)inamide → 2 adenosylcobinamide + 2 triphosphate + 2 a  (cytosol)